Caprolactam degradation in Pseudomonas putida KT2440
Subsystem of RA3 (SystemsBioinformatics/pub-data), a genome-scale metabolic model of Pseudomonas putida KT2440. It holds 3 reactions and 9 genes.

1. epsilon-Caprolactone lactonohydrolase, EC 3.1.1.17, 3.1.1.83
   H2O + epsilon-Caprolactone ⇌ 6-Hydroxyhexanoic acid  (system)
   Genes: PP_1170 or PP_4218

2. 6-oxohexanoate:NADP+ oxidoreductase, EC 1.2.1.4, 1.2.1.63
   H2O + NADP+ + Adipate semialdehyde ⇌ NADPH + H+ + Adipate  (system)
   Genes: PP_1256 or PP_3602 or PP_2585

3. dicarboxylate acyl-coa dehydrogenase (c6:0), EC 1.3.99.-
   FAD + Adipyl-CoA ⇌ FADH2 + 5-Carboxy-2-pentenoyl-CoA  (system)
   Genes: PP_2216 or PP_3492 or PP_3725 or PP_2039

Genes: PP_1170, PP_4218, PP_1256, PP_3602, PP_2585, PP_2216, PP_3492, PP_3725, PP_2039